Pathway: Carbon metabolism - Streptomyces fodineus
KEGG pathway spun01200
Organism: Streptomyces fodineus (Prokaryotes > Bacteria > Actinomycetota > Streptomyces)
The steps and any description are KEGG's general ones. This genome's genes are matched to them by orthology.
Class: Pathway map

Carbon metabolism is the most basic aspect of life. This map presents an overall view of central carbon metabolism, where the number of carbons is shown for each compound denoted by a circle, excluding a cofactor (CoA, CoM, THF, or THMPT) that is replaced by an asterisk. The map contains carbon utilization pathways of glycolysis (map00010), pentose phosphate pathway (map00030), and citrate cycle (map00020), and six known carbon fixation pathways (map00710 and map00720) as well as some pathways of methane metabolism (map00680). The six carbon fixation pathways are: (1) reductive pentose phosphate cycle (Calvin cycle) in plants and cyanobacteria that perform oxygenic photosynthesis, (2) reductive citrate cycle in photosynthetic green sulfur bacteria and some chemolithoautotrophs, (3) 3-hydroxypropionate bi-cycle in photosynthetic green nonsulfur bacteria, two variants of 4-hydroxybutyrate pathways in Crenarchaeota called (4) hydroxypropionate-hydroxybutyrate cycle and (5) dicarboxylate-hydroxybutyrate cycle, and (6) reductive acetyl-CoA pathway in methanogenic bacteria.

Pentose phosphate pathway (Pentose phosphate cycle) (module M00004, complete in this genome):
1) beta-D-Glucose 6-phosphate => D-Glucono-1,5-lactone 6-phosphate. beta-D-Glucose 6-phosphate + NADP+ <=> D-Glucono-1,5-lactone 6-phosphate + NADPH + H+ (R02736, EC 1.1.1.363, 1.1.1.49). Catalysed by glucose-6-phosphate 1-dehydrogenase: BFF78_06895, BFF78_31630. Alternatively: beta-D-Glucose 6-phosphate + NAD+ <=> D-Glucono-1,5-lactone 6-phosphate + NADH + H+ (R10907, EC 1.1.1.363). Catalysed by glucose-6-phosphate 1-dehydrogenase: BFF78_06895, BFF78_31630.
2) D-Glucono-1,5-lactone 6-phosphate => 6-Phospho-D-gluconate. D-Glucono-1,5-lactone 6-phosphate + H2O <=> 6-Phospho-D-gluconate (R02035, EC 3.1.1.31). Catalysed by 6-phosphogluconolactonase: BFF78_31620; 6-phosphogluconolactonase: BFF78_04130.
3) 6-Phospho-D-gluconate => D-Ribulose 5-phosphate. 6-Phospho-D-gluconate + NADP+ <=> D-Ribulose 5-phosphate + CO2 + NADPH + H+ (R01528, EC 1.1.1.44). Catalysed by 6-phosphogluconate dehydrogenase: BFF78_05095, BFF78_06910, BFF78_21220. Alternatively: 6-Phospho-D-gluconate + NAD+ <=> D-Ribulose 5-phosphate + CO2 + NADH + H+ (R10221, EC 1.1.1.343). Catalysed by 6-phosphogluconate dehydrogenase: BFF78_05095, BFF78_06910, BFF78_21220.
4) D-Ribulose 5-phosphate <=> D-Xylulose 5-phosphate (R01529, EC 5.1.3.1). Catalysed by ribulose-phosphate 3-epimerase: BFF78_34240.
5) From the product of step 3: D-Ribulose 5-phosphate <=> D-Ribose 5-phosphate. D-Ribose 5-phosphate <=> D-Ribulose 5-phosphate (R01056, EC 5.3.1.6). Catalysed by ribose 5-phosphate isomerase B: BFF78_27750, BFF78_38525.
6) D-Ribose 5-phosphate + D-Xylulose 5-phosphate <=> Sedoheptulose 7-phosphate + D-Glyceraldehyde 3-phosphate. Sedoheptulose 7-phosphate + D-Glyceraldehyde 3-phosphate <=> D-Ribose 5-phosphate + D-Xylulose 5-phosphate (R01641, EC 2.2.1.1). Catalysed by transketolase: BFF78_06195, BFF78_06885, BFF78_08925, BFF78_31640.
7) Sedoheptulose 7-phosphate + D-Glyceraldehyde 3-phosphate <=> D-Erythrose 4-phosphate + D-Fructose 6-phosphate (R08575, EC 2.2.1.2). Catalysed by transaldolase: BFF78_06890, BFF78_31635.
8) D-Erythrose 4-phosphate + D-Xylulose 5-phosphate <=> D-Fructose 6-phosphate + D-Glyceraldehyde 3-phosphate. D-Fructose 6-phosphate + D-Glyceraldehyde 3-phosphate <=> D-Erythrose 4-phosphate + D-Xylulose 5-phosphate (R01067, EC 2.2.1.1). Catalysed by transketolase: BFF78_06195, BFF78_06885, BFF78_08925, BFF78_31640.
9) D-Fructose 6-phosphate <=> alpha-D-Glucose 6-phosphate. alpha-D-Glucose 6-phosphate <=> D-Fructose 6-phosphate (R13199, EC 5.3.1.9). Catalysed by glucose-6-phosphate isomerase: BFF78_06905, BFF78_31565.
10) alpha-D-Glucose 6-phosphate <=> beta-D-Glucose 6-phosphate (R02739, EC 5.3.1.9). Catalysed by glucose-6-phosphate isomerase: BFF78_06905, BFF78_31565.

Glycolysis (Embden-Meyerhof pathway), glucose => pyruvate (module M00001, complete in this genome):
1) alpha-D-Glucose => alpha-D-Glucose 6-phosphate. ATP + alpha-D-Glucose <=> ADP + alpha-D-Glucose 6-phosphate (R01786, EC 2.7.1.2). Catalysed by glucokinase: BFF78_09900, BFF78_23360, BFF78_30535, BFF78_36925. Alternatively: Polyphosphate + alpha-D-Glucose <=> Polyphosphate + alpha-D-Glucose 6-phosphate (R02189, EC 2.7.1.63). Catalysed by polyphosphate glucokinase: BFF78_15820.
2) alpha-D-Glucose 6-phosphate <=> D-Fructose 6-phosphate. Reaction R13199 (BFF78_06905, BFF78_31565), as in step 9 of module M00004.
3) D-Fructose 6-phosphate => D-Fructose 1,6-bisphosphate. ATP + D-Fructose 6-phosphate <=> ADP + D-Fructose 1,6-bisphosphate (R00756, EC 2.7.1.11). Catalysed by ATP-dependent phosphofructokinase / diphosphate-dependent phosphofructokinase: BFF78_14020, BFF78_30580, BFF78_35555.
4) D-Fructose 1,6-bisphosphate <=> Glycerone phosphate + D-Glyceraldehyde 3-phosphate (R01068, EC 4.1.2.13). Catalysed by fructose-bisphosphate aldolase, class II: BFF78_20065, BFF78_37040.
5) Glycerone phosphate <=> D-Glyceraldehyde 3-phosphate. D-Glyceraldehyde 3-phosphate <=> Glycerone phosphate (R01015, EC 5.3.1.1). Catalysed by triosephosphate isomerase (TIM): BFF78_31545.
6) D-Glyceraldehyde 3-phosphate <=> 3-Phospho-D-glyceroyl phosphate. D-Glyceraldehyde 3-phosphate + Orthophosphate + NAD+ <=> 3-Phospho-D-glyceroyl phosphate + NADH + H+ (R01061, EC 1.2.1.12). Catalysed by glyceraldehyde 3-phosphate dehydrogenase (phosphorylating): BFF78_02445, BFF78_31535, BFF78_39790.
7) 3-Phospho-D-glyceroyl phosphate <=> 3-Phospho-D-glycerate. ATP + 3-Phospho-D-glycerate <=> ADP + 3-Phospho-D-glyceroyl phosphate (R01512, EC 2.7.2.3). Catalysed by phosphoglycerate kinase: BFF78_31540.
8) 3-Phospho-D-glycerate <=> 2-Phospho-D-glycerate. 2-Phospho-D-glycerate <=> 3-Phospho-D-glycerate (R01518, EC 5.4.2.11). Catalysed by 2,3-bisphosphoglycerate-dependent phosphoglycerate mutase: BFF78_23100.
9) 2-Phospho-D-glycerate <=> Phosphoenolpyruvate. 2-Phospho-D-glycerate <=> Phosphoenolpyruvate + H2O (R00658, EC 4.2.1.11). Catalysed by enolase 1/2/3: BFF78_24855.
10) Phosphoenolpyruvate => Pyruvate. ATP + Pyruvate <=> ADP + Phosphoenolpyruvate (R00200, EC 2.7.1.40). Catalysed by pyruvate kinase: BFF78_14035, BFF78_31125.

Citrate cycle (TCA cycle, Krebs cycle) (module M00009, complete in this genome):
1) Acetyl-CoA + Oxaloacetate <=> Citrate. Citrate + CoA <=> Acetyl-CoA + H2O + Oxaloacetate (R00351, EC 2.3.3.1). Catalysed by citrate synthase: BFF78_11970, BFF78_11975, BFF78_23745, BFF78_26800.
2) Citrate => Isocitrate. Citrate <=> cis-Aconitate + H2O (R01325, EC 4.2.1.3). Catalysed by aconitate hydratase A / 2-methylisocitrate dehydratase: BFF78_11105. Then: Isocitrate <=> cis-Aconitate + H2O (R01900, EC 4.2.1.3). Catalysed by aconitate hydratase A / 2-methylisocitrate dehydratase: BFF78_11105. Alternatively: Citrate <=> Isocitrate (R01324, EC 4.2.1.3). Catalysed by aconitate hydratase A / 2-methylisocitrate dehydratase: BFF78_11105.
3) Isocitrate => 2-Oxoglutarate. Isocitrate + NADP+ <=> Oxalosuccinate + NADPH + H+ (R01899, EC 1.1.1.42). Catalysed by isocitrate dehydrogenase: BFF78_05835. Then: Oxalosuccinate <=> 2-Oxoglutarate + CO2 (R00268, EC 1.1.1.42). Catalysed by isocitrate dehydrogenase: BFF78_05835. Alternatively: Isocitrate + NADP+ <=> 2-Oxoglutarate + CO2 + NADPH + H+ (R00267, EC 1.1.1.42). Catalysed by isocitrate dehydrogenase: BFF78_05835.
4) 2-Oxoglutarate + Enzyme N6-(lipoyl)lysine => [Dihydrolipoyllysine-residue succinyltransferase] S-succinyldihydrolipoyllysine. 2-Oxoglutarate + Thiamin diphosphate <=> 3-Carboxy-1-hydroxypropyl-ThPP + CO2 (R00621, EC 1.2.4.2). Catalysed by multifunctional 2-oxoglutarate metabolism enzyme: kgd (BFF78_14560). Then: 3-Carboxy-1-hydroxypropyl-ThPP + Enzyme N6-(lipoyl)lysine <=> [Dihydrolipoyllysine-residue succinyltransferase] S-succinyldihydrolipoyllysine + Thiamin diphosphate (R03316, EC 1.2.4.2). Catalysed by multifunctional 2-oxoglutarate metabolism enzyme: kgd. Alternatively: 2-Oxoglutarate + Enzyme N6-(lipoyl)lysine <=> [Dihydrolipoyllysine-residue succinyltransferase] S-succinyldihydrolipoyllysine + CO2 (R01700, EC 1.2.4.2). Catalysed by multifunctional 2-oxoglutarate metabolism enzyme: kgd.
5) [Dihydrolipoyllysine-residue succinyltransferase] S-succinyldihydrolipoyllysine => Succinyl-CoA + Enzyme N6-(dihydrolipoyl)lysine. Succinyl-CoA + Enzyme N6-(dihydrolipoyl)lysine <=> CoA + [Dihydrolipoyllysine-residue succinyltransferase] S-succinyldihydrolipoyllysine (R02570, EC 2.3.1.61). Catalysed by multifunctional 2-oxoglutarate metabolism enzyme: kgd.
6) Enzyme N6-(dihydrolipoyl)lysine => Enzyme N6-(lipoyl)lysine. Enzyme N6-(dihydrolipoyl)lysine + NAD+ <=> Enzyme N6-(lipoyl)lysine + NADH + H+ (R07618, EC 1.8.1.4). Catalysed by dihydrolipoyl dehydrogenase: BFF78_05590, BFF78_10655, BFF78_30280.
Alternative to steps 4-5: 2-Oxoglutarate <=> Succinyl-CoA. 2 Reduced ferredoxin + Succinyl-CoA + CO2 + 2 H+ <=> 2 Oxidized ferredoxin + 2-Oxoglutarate + CoA (R01197, EC 1.2.7.11, 1.2.7.3). Catalysed by 2-oxoglutarate/2-oxoacid ferredoxin oxidoreductase subunit alpha: BFF78_17885; 2-oxoglutarate/2-oxoacid ferredoxin oxidoreductase subunit beta: BFF78_17890.
7) Succinyl-CoA <=> Succinate. ATP + Succinate + CoA <=> ADP + Orthophosphate + Succinyl-CoA (R00405, EC 6.2.1.5). Catalysed by succinyl-CoA synthetase alpha subunit: BFF78_16955; succinyl-CoA synthetase beta subunit: BFF78_16960.
8) Succinate <=> Fumarate. Quinone + Succinate <=> Hydroquinone + Fumarate (R02164, EC 1.3.5.1). Catalysed by succinate dehydrogenase flavoprotein subunit: sdhA (BFF78_04815), BFF78_15535, BFF78_16710; succinate dehydrogenase iron-sulfur subunit: BFF78_04810, BFF78_15540, BFF78_16715; succinate dehydrogenase cytochrome b subunit: BFF78_04820, BFF78_16700; succinate dehydrogenase membrane anchor subunit: BFF78_16705.
9) Fumarate <=> (S)-Malate. (S)-Malate <=> Fumarate + H2O (R01082, EC 4.2.1.2). Catalysed by fumarate hydratase, class I: BFF78_15865; fumarate hydratase, class II: BFF78_04730, aspA (BFF78_15870).
10) (S)-Malate <=> Oxaloacetate. (S)-Malate + NAD+ <=> Oxaloacetate + NADH + H+ (R00342, EC 1.1.1.37). Catalysed by malate dehydrogenase: BFF78_16855.

Glycine cleavage system (module M00621, complete in this genome):
1) Glycine + Lipoylprotein <=> [Protein]-S8-aminomethyldihydrolipoyllysine + CO2 (R03425, EC 1.4.4.2). Catalysed by glycine cleavage system P protein (glycine dehydrogenase): BFF78_34765.
2) [Protein]-S8-aminomethyldihydrolipoyllysine + Tetrahydrofolate <=> Dihydrolipoylprotein + 5,10-Methylenetetrahydrofolate + Ammonia (R04125, EC 2.1.2.10). Catalysed by glycine cleavage system T protein (aminomethyltransferase): BFF78_13735.
3) Dihydrolipoylprotein => Lipoylprotein. Dihydrolipoylprotein + NAD+ <=> Lipoylprotein + NADH + H+ (R03815, EC 1.8.1.4). Catalysed by dihydrolipoyl dehydrogenase: BFF78_05590, BFF78_10655, BFF78_30280.
4) From the substrate of step 2: Glycine + Tetrahydrofolate => Ammonia + 5,10-Methylenetetrahydrofolate. Glycine + Tetrahydrofolate + NAD+ <=> 5,10-Methylenetetrahydrofolate + Ammonia + CO2 + NADH + H+ (R01221, EC 1.4.1.27). Catalysed by glycine cleavage system P protein (glycine dehydrogenase): BFF78_34765; dihydrolipoyl dehydrogenase: BFF78_05590, BFF78_10655, BFF78_30280; glycine cleavage system T protein (aminomethyltransferase): BFF78_13735; glycine cleavage system H protein: BFF78_13740.

Serine biosynthesis, glycerate-3P => serine (module M00020, complete in this genome):
1) 3-Phospho-D-glycerate => 3-Phosphonooxypyruvate. 3-Phospho-D-glycerate + NAD+ <=> 3-Phosphonooxypyruvate + NADH + H+ (R01513, EC 1.1.1.95). Catalysed by D-3-phosphoglycerate dehydrogenase / 2-oxoglutarate reductase: BFF78_13515.
2) 3-Phosphonooxypyruvate => O-Phospho-L-serine. O-Phospho-L-serine + 2-Oxoglutarate <=> 3-Phosphonooxypyruvate + L-Glutamate (R04173, EC 2.6.1.52). Catalysed by phosphoserine aminotransferase: BFF78_23675.
3) O-Phospho-L-serine => L-Serine. O-Phospho-L-serine + H2O <=> L-Serine + Orthophosphate (R00582, EC 3.1.3.3). Catalysed by phosphoserine phosphatase: BFF78_21415, BFF78_32360.

Propanoyl-CoA metabolism, propanoyl-CoA => succinyl-CoA (module M00741, complete in this genome):
1) Propanoyl-CoA => (S)-Methylmalonyl-CoA. ATP + Propanoyl-CoA + HCO3- <=> ADP + Orthophosphate + (S)-Methylmalonyl-CoA (R01859, EC 6.4.1.3). Catalysed by acetyl-CoA/propionyl-CoA/long-chain acyl-CoA carboxylase, biotin carboxylase, biotin carboxyl carrier protein: BFF78_16420; propionyl-CoA/long-chain acyl-CoA carboxylase carboxyl transferase subunit: BFF78_16400; acyl-CoA carboxylase epsilon subunit: BFF78_16405.
2) (S)-Methylmalonyl-CoA => (R)-Methylmalonyl-CoA. (R)-Methylmalonyl-CoA <=> (S)-Methylmalonyl-CoA (R02765, EC 5.1.99.1). Catalysed by methylmalonyl-CoA/ethylmalonyl-CoA epimerase: BFF78_14130.
3) (R)-Methylmalonyl-CoA <=> Succinyl-CoA (R00833, EC 5.4.99.2). Catalysed by methylmalonyl-CoA mutase: BFF78_11630, BFF78_11635; methylmalonyl-CoA mutase, N-terminal domain: BFF78_07195, BFF78_16645.

Phosphate acetyltransferase-acetate kinase pathway, acetyl-CoA => acetate (module M00579, complete in this genome):
1) Acetyl-CoA <=> Acetyl phosphate. Acetyl-CoA + Orthophosphate <=> CoA + Acetyl phosphate (R00230, EC 2.3.1.8). Catalysed by phosphate acetyltransferase: BFF78_14025.
2) Acetyl phosphate <=> Acetate. ATP + Acetate <=> ADP + Acetyl phosphate (R00315, EC 2.7.2.1). Catalysed by acetate kinase: BFF78_14030.

Reductive pentose phosphate cycle (Calvin cycle) (module M00165, partly present):
1) CO2 + D-Ribulose 1,5-bisphosphate => 3-Phospho-D-glycerate. Reaction R00024. No gene is listed for this step.
2) 3-Phospho-D-glycerate <=> 3-Phospho-D-glyceroyl phosphate. Reaction R01512 (BFF78_31540), as in step 7 of module M00001.
3) 3-Phospho-D-glyceroyl phosphate <=> D-Glyceraldehyde 3-phosphate. Reaction R01061 (BFF78_02445, BFF78_31535, BFF78_39790), as in step 6 of module M00001.
4) D-Glyceraldehyde 3-phosphate <=> Glycerone phosphate. Reaction R01015 (BFF78_31545), as in step 5 of module M00001.
5) D-Glyceraldehyde 3-phosphate + Glycerone phosphate <=> D-Fructose 1,6-bisphosphate. Reaction R01068 (BFF78_20065, BFF78_37040), as in step 4 of module M00001.
6) D-Fructose 1,6-bisphosphate => D-Fructose 6-phosphate. D-Fructose 1,6-bisphosphate + H2O <=> D-Fructose 6-phosphate + Orthophosphate (R00762, EC 3.1.3.11). Catalysed by fructose-1,6-bisphosphatase II: BFF78_15850.
7) D-Fructose 6-phosphate + D-Glyceraldehyde 3-phosphate <=> D-Erythrose 4-phosphate + D-Xylulose 5-phosphate. Reaction R01067 (BFF78_06195, BFF78_06885, BFF78_08925, BFF78_31640), as in step 8 of module M00004.
8) D-Erythrose 4-phosphate + Glycerone phosphate => Sedoheptulose 1,7-bisphosphate. Sedoheptulose 1,7-bisphosphate <=> Glycerone phosphate + D-Erythrose 4-phosphate (R01829, EC 4.1.2.13). Catalysed by fructose-bisphosphate aldolase, class II: BFF78_20065, BFF78_37040.
9) From the product of step 7: D-Erythrose 4-phosphate + D-Fructose 6-phosphate <=> Sedoheptulose 7-phosphate + D-Glyceraldehyde 3-phosphate. Reaction R08575 (BFF78_06890, BFF78_31635), as in step 7 of module M00004.
10) From the product of step 8: Sedoheptulose 1,7-bisphosphate => Sedoheptulose 7-phosphate. Reaction R01845. No gene is listed for this step.
11) Sedoheptulose 7-phosphate + D-Glyceraldehyde 3-phosphate <=> D-Ribose 5-phosphate + D-Xylulose 5-phosphate. Reaction R01641 (BFF78_06195, BFF78_06885, BFF78_08925, BFF78_31640), as in step 6 of module M00004.
12) D-Ribose 5-phosphate <=> D-Ribulose 5-phosphate. Reaction R01056 (BFF78_27750, BFF78_38525), as in step 5 of module M00004.
13) From the product of step 11: D-Xylulose 5-phosphate <=> D-Ribulose 5-phosphate. Reaction R01529 (BFF78_34240), as in step 4 of module M00004.
14) D-Ribulose 5-phosphate => D-Ribulose 1,5-bisphosphate. Reaction R01523. No gene is listed for this step.

Reductive citrate cycle (Arnon-Buchanan cycle) (module M00173, partly present):
1) Acetyl-CoA <=> Pyruvate. 2 Reduced ferredoxin + Acetyl-CoA + CO2 + 2 H+ <=> 2 Oxidized ferredoxin + Pyruvate + CoA (R01196, EC 1.2.7.11). Catalysed by 2-oxoglutarate/2-oxoacid ferredoxin oxidoreductase subunit alpha: BFF78_17885; 2-oxoglutarate/2-oxoacid ferredoxin oxidoreductase subunit beta: BFF78_17890.
2) Pyruvate => Phosphoenolpyruvate. ATP + Pyruvate + Orthophosphate <=> AMP + Phosphoenolpyruvate + Diphosphate (R00206, EC 2.7.9.1). Catalysed by pyruvate, orthophosphate dikinase: BFF78_28570.
3) Phosphoenolpyruvate => Oxaloacetate. Orthophosphate + Oxaloacetate <=> H2O + Phosphoenolpyruvate + CO2 (R00345, EC 4.1.1.31). Catalysed by phosphoenolpyruvate carboxylase: BFF78_24675.
Alternative to steps 2-3: Pyruvate => Oxaloacetate. ATP + Pyruvate + HCO3- <=> ADP + Orthophosphate + Oxaloacetate (R00344, EC 6.4.1.1). Catalysed by pyruvate carboxylase: BFF78_03130.
4) Oxaloacetate <=> (S)-Malate. Reaction R00342 (BFF78_16855), as in step 10 of module M00009.
5) (S)-Malate <=> Fumarate. Reaction R01082 (BFF78_15865, BFF78_04730, aspA), as in step 9 of module M00009.
6) Fumarate <=> Succinate. Reaction R02164 (sdhA, BFF78_15535, BFF78_16710, BFF78_04810, BFF78_15540, BFF78_16715, BFF78_04820, BFF78_16700, BFF78_16705), as in step 8 of module M00009.
7) Succinate <=> Succinyl-CoA. Reaction R00405 (BFF78_16955, BFF78_16960), as in step 7 of module M00009.
8) Succinyl-CoA <=> 2-Oxoglutarate. Reaction R01197 (BFF78_17885, BFF78_17890), as in the alternative to steps 4-5 of module M00009.
9) 2-Oxoglutarate <=> Isocitrate. Reaction R00267 (BFF78_05835), as in step 3 of module M00009.
10) Isocitrate => cis-Aconitate. Reaction R01900 (BFF78_11105), as in step 2 of module M00009.
11) cis-Aconitate => Citrate. Reaction R01325 (BFF78_11105), as in step 2 of module M00009.
12) Citrate => (3S)-Citryl-CoA. Reaction R01322. No gene is listed for this step.
13) (3S)-Citryl-CoA => Oxaloacetate + Acetyl-CoA. Reaction R00354. No gene is listed for this step.

Semi-phosphorylative Entner-Doudoroff pathway, gluconate => glycerate-3P (module M00308, partly present):
1) D-Gluconic acid => 2-Dehydro-3-deoxy-D-gluconate. Reaction R01538. No gene is listed for this step.
2) 2-Dehydro-3-deoxy-D-gluconate => 2-Dehydro-3-deoxy-6-phospho-D-gluconate. ATP + 2-Dehydro-3-deoxy-D-gluconate <=> ADP + 2-Dehydro-3-deoxy-6-phospho-D-gluconate (R01541, EC 2.7.1.45). Catalysed by 2-dehydro-3-deoxygluconokinase: BFF78_16095.
3) 2-Dehydro-3-deoxy-6-phospho-D-gluconate <=> D-Glyceraldehyde 3-phosphate + Pyruvate (R05605, EC 4.1.2.14). Catalysed by 2-dehydro-3-deoxyphosphogluconate aldolase / (4S)-4-hydroxy-2-oxoglutarate aldolase: BFF78_29625.
4) D-Glyceraldehyde 3-phosphate <=> 3-Phospho-D-glyceroyl phosphate. Reaction R01061 (BFF78_02445, BFF78_31535, BFF78_39790), as in step 6 of module M00001.
5) 3-Phospho-D-glyceroyl phosphate <=> 3-Phospho-D-glycerate. Reaction R01512 (BFF78_31540), as in step 7 of module M00001.

Further reactions:
Acetyl-CoA => Malonyl-CoA. ATP + Acetyl-CoA + HCO3- <=> ADP + Orthophosphate + Malonyl-CoA (R00742, EC 6.4.1.2). Catalysed by acetyl-CoA/propionyl-CoA/long-chain acyl-CoA carboxylase, biotin carboxylase, biotin carboxyl carrier protein: BFF78_16420.
3-Hydroxypropionyl-CoA => Propenoyl-CoA. 3-Hydroxypropionyl-CoA <=> Propenoyl-CoA + H2O (R03045, EC 4.2.1.17). Catalysed by 3-hydroxyacyl-CoA dehydrogenase / enoyl-CoA hydratase / 3-hydroxybutyryl-CoA epimerase: BFF78_06570.
Crotonoyl-CoA <=> (S)-3-Hydroxybutanoyl-CoA. (S)-3-Hydroxybutanoyl-CoA <=> Crotonoyl-CoA + H2O (R03026, EC 4.2.1.17). Catalysed by 3-hydroxyacyl-CoA dehydrogenase / enoyl-CoA hydratase / 3-hydroxybutyryl-CoA epimerase: BFF78_06570.
(S)-3-Hydroxybutanoyl-CoA <=> Acetoacetyl-CoA. (S)-3-Hydroxybutanoyl-CoA + NAD+ <=> Acetoacetyl-CoA + NADH + H+ (R01975, EC 1.1.1.35). Catalysed by 3-hydroxyacyl-CoA dehydrogenase / enoyl-CoA hydratase / 3-hydroxybutyryl-CoA epimerase: BFF78_06570.
Acetoacetyl-CoA <=> Acetyl-CoA. 2 Acetyl-CoA <=> CoA + Acetoacetyl-CoA (R00238, EC 2.3.1.16, 2.3.1.9). Catalysed by acetyl-CoA C-acetyltransferase: BFF78_01835, BFF78_06575, BFF78_14125, BFF78_24930, BFF78_29370, BFF78_38000, BFF78_38710.
Crotonoyl-CoA => (2S)-Ethylmalonyl-CoA. (2S)-Ethylmalonyl-CoA + NADP+ <=> Crotonoyl-CoA + CO2 + NADPH + H+ (R09291, EC 1.3.1.85). Catalysed by crotonyl-CoA carboxylase/reductase: BFF78_04530.
(2S)-Ethylmalonyl-CoA <=> (2R)-Ethylmalonyl-CoA (R09979, EC 5.1.99.1). Catalysed by methylmalonyl-CoA/ethylmalonyl-CoA epimerase: BFF78_14130.
(2R)-Ethylmalonyl-CoA <=> (2S)-Methylsuccinyl-CoA (R09292, EC 5.4.99.63). Catalysed by ethylmalonyl-CoA mutase: BFF78_09065.
Hydrogen peroxide => Oxygen. 2 Hydrogen peroxide <=> Oxygen + 2 H2O (R00009, EC 1.11.1.6). Catalysed by catalase: BFF78_03005, BFF78_10210, BFF78_14920.
Glycine => L-Serine. 5,10-Methylenetetrahydrofolate + Glycine + H2O <=> Tetrahydrofolate + L-Serine (R00945, EC 2.1.2.1). Catalysed by glycine hydroxymethyltransferase: BFF78_13745, BFF78_14295, BFF78_16770, BFF78_40640.
(S)-Malate <=> Pyruvate. (S)-Malate + NAD+ <=> Pyruvate + CO2 + NADH + H+ (R00214, EC 1.1.1.38). Catalysed by malate dehydrogenase (oxaloacetate-decarboxylating): BFF78_04735, BFF78_14595, BFF78_25720.
Acetate => Acetyl-CoA. ATP + Acetate + CoA <=> AMP + Diphosphate + Acetyl-CoA (R00235, EC 6.2.1.1). Catalysed by acetyl-CoA synthetase: BFF78_10240, BFF78_19525.
10-Formyltetrahydrofolate => 5,10-Methenyltetrahydrofolate. 5,10-Methenyltetrahydrofolate + H2O <=> 10-Formyltetrahydrofolate + H+ (R01655, EC 3.5.4.9). Catalysed by methylenetetrahydrofolate dehydrogenase (NADP+) / methenyltetrahydrofolate cyclohydrolase: BFF78_16880, BFF78_40635.
5,10-Methenyltetrahydrofolate => 5,10-Methylenetetrahydrofolate. 5,10-Methylenetetrahydrofolate + NADP+ <=> 5,10-Methenyltetrahydrofolate + NADPH (R01220, EC 1.5.1.5). Catalysed by methylenetetrahydrofolate dehydrogenase (NADP+) / methenyltetrahydrofolate cyclohydrolase: BFF78_16880, BFF78_40635.
5,10-Methylenetetrahydrofolate => 5-Methyltetrahydrofolate. 5-Methyltetrahydrofolate + NAD+ <=> 5,10-Methylenetetrahydrofolate + NADH + H+ (R07168, EC 1.5.1.54). Catalysed by methylenetetrahydrofolate reductase (NADH): BFF78_09155, BFF78_30650, BFF78_40605.
Propanoyl-CoA => Propenoyl-CoA. Propanoyl-CoA + Oxygen <=> Propenoyl-CoA + Hydrogen peroxide (R12356, EC 1.3.3.6). Catalysed by acyl-CoA oxidase: BFF78_07515.
3-Oxopropanoate => Acetyl-CoA. 3-Oxopropanoate + CoA + NAD+ <=> Acetyl-CoA + CO2 + NADH + H+ (R00705, EC 1.2.1.18, 1.2.1.27). Catalysed by malonate-semialdehyde dehydrogenase (acetylating) / methylmalonate-semialdehyde dehydrogenase: BFF78_26865.
3-Oxopropanoate => Acetyl-CoA. 3-Oxopropanoate + CoA + NADP+ <=> Acetyl-CoA + CO2 + NADPH + H+ (R00706, EC 1.2.1.18). Catalysed by malonate-semialdehyde dehydrogenase (acetylating) / methylmalonate-semialdehyde dehydrogenase: BFF78_26865.
O-Acetyl-L-serine + Hydrogen sulfide => L-Cysteine. O-Acetyl-L-serine + Hydrogen sulfide <=> L-Cysteine + Acetate (R00897, EC 2.5.1.47). Catalysed by cysteine synthase: BFF78_37110.
D-Ribose 5-phosphate <=> 5-Phospho-alpha-D-ribose 1-diphosphate. ATP + D-Ribose 5-phosphate <=> AMP + 5-Phospho-alpha-D-ribose 1-diphosphate (R01049, EC 2.7.6.1). Catalysed by ribose-phosphate pyrophosphokinase: BFF78_04015, BFF78_24695.
2-Oxoglutarate <=> L-Glutamate. L-Glutamate + NADP+ + H2O <=> 2-Oxoglutarate + Ammonia + NADPH + H+ (R00248, EC 1.4.1.3). Catalysed by glutamate dehydrogenase (NAD(P)+): BFF78_06360.
(Z)-But-2-ene-1,2,3-tricarboxylate <=> (2S,3R)-3-Hydroxybutane-1,2,3-tricarboxylate. (2S,3R)-3-Hydroxybutane-1,2,3-tricarboxylate <=> (Z)-But-2-ene-1,2,3-tricarboxylate + H2O (R04425, EC 4.2.1.99). Catalysed by aconitate hydratase A / 2-methylisocitrate dehydratase: BFF78_11105.
(S)-Malate <=> Acetyl-CoA + Glyoxylate. (S)-Malate + CoA <=> Acetyl-CoA + H2O + Glyoxylate (R00472, EC 2.3.3.9). Catalysed by malate synthase: BFF78_10020.
Pyruvate => Acetyl-CoA. Pyruvate + CoA + NAD+ <=> Acetyl-CoA + CO2 + NADH + H+ (R00209, EC 1.2.1.104). Catalysed by pyruvate dehydrogenase E1 component: BFF78_29180, BFF78_30265; dihydrolipoyl dehydrogenase: BFF78_05590, BFF78_10655, BFF78_30280; pyruvate dehydrogenase E2 component (dihydrolipoyllysine-residue acetyltransferase): BFF78_30275.
Butanoyl-CoA => Crotonoyl-CoA. Butanoyl-CoA + FAD <=> FADH2 + Crotonoyl-CoA (R01175, EC 1.3.3.6). Catalysed by acyl-CoA oxidase: BFF78_07515.
Crotonoyl-CoA => Butanoyl-CoA. Butanoyl-CoA + NADP+ <=> Crotonoyl-CoA + NADPH + H+ (R09738, EC 1.3.1.86). Catalysed by crotonyl-CoA reductase: BFF78_09060, BFF78_11115.
(S)-3-Hydroxybutanoyl-CoA <=> Acetoacetyl-CoA. (S)-3-Hydroxybutanoyl-CoA + NADP+ <=> Acetoacetyl-CoA + NADPH + H+ (R01976, EC 1.1.1.157). Catalysed by 3-hydroxybutyryl-CoA dehydrogenase: BFF78_09050, BFF78_14195, BFF78_20970, BFF78_33590, BFF78_40870.
2-Oxoglutarate => Succinyl-CoA. 2-Oxoglutarate + CoA + NAD+ <=> Succinyl-CoA + CO2 + NADH + H+ (R08549, EC 1.2.1.105). Catalysed by dihydrolipoyl dehydrogenase: BFF78_05590, BFF78_10655, BFF78_30280; multifunctional 2-oxoglutarate metabolism enzyme: kgd.
alpha-D-Glucose 6-phosphate <=> beta-D-Fructose 6-phosphate (R02740, EC 5.3.1.9). Catalysed by glucose-6-phosphate isomerase: BFF78_06905, BFF78_31565.
L-Serine => Ammonia + Pyruvate. L-Serine <=> Pyruvate + Ammonia (R00220, EC 4.3.1.17, 4.3.1.19). Catalysed by L-serine dehydratase: BFF78_13750, BFF78_40685; threonine dehydratase: BFF78_16260, BFF78_39180.
Formate => CO2. Formate + NAD+ <=> H+ + CO2 + NADH (R00519, EC 1.17.1.9). Catalysed by formate dehydrogenase major subunit: BFF78_39840, BFF78_39845; formate dehydrogenase iron-sulfur subunit: BFF78_39855; formate dehydrogenase subunit gamma: BFF78_33075.
D-Gluconic acid => 6-Phospho-D-gluconate. ATP + D-Gluconic acid <=> ADP + 6-Phospho-D-gluconate (R01737, EC 2.7.1.12). Catalysed by gluconokinase: BFF78_33095.
Formaldehyde => Formate. Formaldehyde + NAD+ + H2O <=> Formate + NADH + H+ (R00604, EC 1.2.1.46). Catalysed by glutathione-independent formaldehyde dehydrogenase: BFF78_05405, BFF78_21180.
Formaldehyde => Formate. S-(Hydroxymethyl)glutathione + NAD+ <=> S-Formylglutathione + NADH + H+ (R06983, EC 1.1.1.284). Catalysed by S-(hydroxymethyl)glutathione dehydrogenase / alcohol dehydrogenase: BFF78_29595, BFF78_32925.

Modules complete in this genome:
Serine biosynthesis, glycerate-3P => serine (M00020)
Citrate cycle, first carbon oxidation, oxaloacetate => 2-oxoglutarate (M00010)
Citrate cycle, second carbon oxidation, 2-oxoglutarate => oxaloacetate (M00011)
Glycolysis, core module involving three-carbon compounds (M00002)
Pentose phosphate pathway (Pentose phosphate cycle) (M00004)
PRPP biosynthesis, ribose-5P => PRPP (M00005)
Pentose phosphate pathway, oxidative phase, glucose-6P => ribulose-5P (M00006)
Glycolysis (Embden-Meyerhof pathway), glucose => pyruvate (M00001)
Pentose phosphate pathway, non-oxidative phase, fructose-6P => ribose-5P (M00007)
Citrate cycle (TCA cycle, Krebs cycle) (M00009)
Propanoyl-CoA metabolism, propanoyl-CoA => succinyl-CoA (M00741)
Glycine cleavage system (M00621)
Phosphate acetyltransferase-acetate kinase pathway, acetyl-CoA => acetate (M00579)
CAM (Crassulacean acid metabolism), dark (M00168)
Pyruvate oxidation, pyruvate => acetyl-CoA (M00307)
